Cardiolipin Biosynthesis CL(8:0/13:0/i-16:0/i-21:0) (SMP0669272)

Organism: Rattus norvegicus
Category: Metabolite Pathway / Metabolic
Propagated by homology from SMP0227830

Description
Cardiolipin (CL) is an important component of the inner mitochondrial membrane where it constitutes about 20% of the total lipid composition. It is essential for the optimal function of numerous enzymes that are involved in mitochondrial energy metabolism (Wikipedia). Cardiolipin biosynthesis occurs mainly in the mitochondria, but there also exists an alternative synthesis route for CDP-diacylglycerol that takes place in the endoplasmic reticulum. This second route may supplement this pathway. All membrane-localized enzymes are coloured dark green in the image. First, dihydroxyacetone phosphate (or glycerone phosphate) from glycolysis is used by the cytosolic enzyme glycerol-3-phosphate dehydrogenase [NAD(+)] to synthesize sn-glycerol 3-phosphate. Second, the mitochondrial outer membrane enzyme glycerol-3-phosphate acyltransferase esterifies an acyl-group to the sn-1 position of sn-glycerol 3-phosphate to form 1-acyl-sn-glycerol 3-phosphate (lysophosphatidic acid or LPA). Third, the enzyme 1-acyl-sn-glycerol-3-phosphate acyltransferase converts LPA into phosphatidic acid (PA or 1,2-diacyl-sn-glycerol 3-phosphate) by esterifying an acyl-group to the sn-2 position of the glycerol backbone. PA is then transferred to the inner mitochondrial membrane to continue cardiolipin synthesis. Fourth, magnesium-dependent phosphatidate cytidylyltransferase catalyzes the conversion of PA into CDP-diacylglycerol. Fifth, CDP-diacylglycerol--glycerol-3-phosphate 3-phosphatidyltransferase synthesizes phosphatidylglycerophosphate (PGP). Sixth, phosphatidylglycerophosphatase and protein-tyrosine phosphatase dephosphorylates PGP to form phosphatidylglycerol (PG). Last, cardiolipin synthase catalyzes the synthesis of cardiolipin by transferring a phosphatidyl group from a second CDP-diacylglycerol to PG. It requires a divalent metal cation cofactor.

References
PMID 15057822, PMID 22673903, PMID 15489334, PMID 15632090